L-homocysteine biosynthesis in an organism or community that the file does not name
Subsystem of BV (cumbof/muODE), a genome-scale metabolic model of an organism or community that the file does not name. It holds 4 reactions and 4 genes.

1. Acetyl-CoA:L-homoserine O-acetyltransferase, EC 2.3.1.31
   Acetyl-CoA + L-Homoserine → CoA + O-Acetyl-L-homoserine  (cytosol)
   Genes: CP000139_1_2061

2. O-acetyl-L-homoserine:methanethiol 3-amino-3-carboxypropyltransferase, EC 2.5.1.49
   MTTL + O-Acetyl-L-homoserine → H+ + L-Methionine + Acetate  (cytosol)
   Genes: CP000139_1_2738 or CP000139_1_784

3. O-acetyl-L-homoserine:hydrogen sulfide S-(3-amino-3-carboxypropyl)transferase, EC 2.5.1.49
   O-Acetyl-L-homoserine + H2S → Acetate + Homocysteine  (cytosol)
   Genes: CP000139_1_2738 or CP000139_1_784

4. O3-acetyl-L-serine:thiosulfate 2-amino-2-carboxyethyltransferase (reducing, L-cysteine-forming), EC 2.5.1.49
   O-Acetyl-L-serine + H2S2O3 + trdrd → H+ + Acetate + L-Cysteine + Sulfite + trdox  (cytosol)
   Genes: CP000139_1_2738 or CP000139_1_415 or CP000139_1_784

Genes: CP000139_1_2738, CP000139_1_784, CP000139_1_2061, CP000139_1_415